Cardiolipin Biosynthesis CL(18:2(9Z,12Z)/20:5(5Z,8Z,11Z,14Z,17Z)/22:5(7Z,10Z,13Z,16Z,19Z)/18:0) (PW302211)

Organism: Mus musculus
Category: Metabolic
Propagated by homology from PW220163

Summary:
Cardiolipin (CL) is an important component of the inner mitochondrial membrane where it constitutes about 20% of the total lipid composition. It is essential for the optimal function of numerous enzymes that are involved in mitochondrial energy metabolism (Wikipedia). Cardiolipin biosynthesis occurs mainly in the mitochondria, but there also exists an alternative synthesis route for CDP-diacylglycerol that takes place in the endoplasmic reticulum. This second route may supplement this pathway. All membrane-localized enzymes are coloured dark green in the image. First, dihydroxyacetone phosphate (or glycerone phosphate) from glycolysis is used by the cytosolic enzyme glycerol-3-phosphate dehydrogenase [NAD(+)] to synthesize sn-glycerol 3-phosphate. Second, the mitochondrial outer membrane enzyme glycerol-3-phosphate acyltransferase esterifies an acyl-group to the sn-1 position of sn-glycerol 3-phosphate to form 1-acyl-sn-glycerol 3-phosphate (lysophosphatidic acid or LPA). Third, the enzyme 1-acyl-sn-glycerol-3-phosphate acyltransferase converts LPA into phosphatidic acid (PA or 1,2-diacyl-sn-glycerol 3-phosphate) by esterifying an acyl-group to the sn-2 position of the glycerol backbone. PA is then transferred to the inner mitochondrial membrane to continue cardiolipin synthesis. Fourth, magnesium-dependent phosphatidate cytidylyltransferase catalyzes the conversion of PA into CDP-diacylglycerol. Fifth, CDP-diacylglycerol--glycerol-3-phosphate 3-phosphatidyltransferase synthesizes phosphatidylglycerophosphate (PGP). Sixth, phosphatidylglycerophosphatase and protein-tyrosine phosphatase dephosphorylates PGP to form phosphatidylglycerol (PG). Last, cardiolipin synthase catalyzes the synthesis of cardiolipin by transferring a phosphatidyl group from a second CDP-diacylglycerol to PG. It requires a divalent metal cation cofactor.

Reactions among these elements:
1. Dihydroxyacetone phosphate + NADH => Glycerol 3-phosphate + NAD; enzyme: Glycerol-3-phosphate dehydrogenase [NAD(+)], cytoplasmic (Gpd1)
2. CDP-DG(18:2(9Z,12Z)/20:5(5Z,8Z,11Z,14Z,17Z)) + Glycerol 3-phosphate => PGP(18:2(9Z,12Z)/20:5(5Z,8Z,11Z,14Z,17Z)) + Cytidine monophosphate; enzyme: CDP-diacylglycerol--glycerol-3-phosphate 3-phosphatidyltransferase, mitochondrial
3. Linoleoyl-CoA + Glycerol 3-phosphate => Coenzyme A + LysoPA(18:2(9Z,12Z)/0:0); enzyme: Glycerol-3-phosphate acyltransferase (Gpam), glycerol-3-phosphate acyltransferase
4. LysoPA(18:2(9Z,12Z)/0:0) + Eicosapentaenoyl-CoA => Coenzyme A + PA(18:2(9Z,12Z)/20:5(5Z,8Z,11Z,14Z,17Z)); enzyme: 1-Acyl-sn-glycerol-3-phosphate acyltransferase epsilon

Proteins:
Glycerol-3-phosphate dehydrogenase [NAD(+)], cytoplasmic (Gpd1, P13707); Glycerol-3-phosphate dehydrogenase [NAD(+)], cytoplasmic (Gpd1, Q5DTS5); 1-Acyl-sn-glycerol-3-phosphate acyltransferase epsilon (Agpat5, Q9D1E8); 1-acyl-sn-glycerol-3-phosphate acyltransferase epsilon (Agpat5, Q8CGN6); Phosphatidate cytidylyltransferase 2 (Cds2, Q99L43); Phosphatidate cytidylyltransferase 2 (Cds2, Q6NSU1); CDP-diacylglycerol--glycerol-3-phosphate 3-phosphatidyltransferase, mitochondrial (Pgs1, Q8BHF7); CDP-diacylglycerol--glycerol-3-phosphate 3-phosphatidyltransferase, mitochondrial (Pgs1, Q8R4R7); Phosphatidylglycerophosphatase and protein-tyrosine phosphatase 1 (Ptpmt1, Q66GT5); Phosphatidylglycerophosphatase and protein-tyrosine phosphatase 1 (Ptpmt1, Q9D622); Glycerol-3-phosphate acyltransferase; Cardiolipin synthase

Genes in the diagram:
Gpam, Crls1

Metabolites:
CDP-DG(18:2(9Z,12Z)/20:5(5Z,8Z,11Z,14Z,17Z)); CDP-DG(22:5(7Z,10Z,13Z,16Z,19Z)/18:0); Coenzyme A; Cytidine monophosphate; Cytidine triphosphate; Dihydroxyacetone phosphate; Eicosapentaenoyl-CoA; Glycerol 3-phosphate; Hydrogen Ion; Linoleoyl-CoA; LysoPA(18:2(9Z,12Z)/0:0); NAD; NADH; PA(18:2(9Z,12Z)/20:5(5Z,8Z,11Z,14Z,17Z)); PG(16:0/16:0); PGP(18:2(9Z,12Z)/20:5(5Z,8Z,11Z,14Z,17Z)); Phosphate; Pyrophosphate; Water